Cardiolipin Biosynthesis CL(22:5(7Z,10Z,13Z,16Z,19Z)/16:0/22:5(4Z,7Z,10Z,13Z,16Z)/18:0) (SMP0234157)

Organism: Homo sapiens
Category: Metabolite Pathway / Metabolic

Description:
Cardiolipin (CL) is an important component of the inner mitochondrial membrane where it constitutes about 20% of the total lipid composition. It is essential for the optimal function of numerous enzymes that are involved in mitochondrial energy metabolism (Wikipedia). Cardiolipin biosynthesis occurs mainly in the mitochondria, but there also exists an alternative synthesis route for CDP-diacylglycerol that takes place in the endoplasmic reticulum. This second route may supplement this pathway. All membrane-localized enzymes are coloured dark green in the image. First, dihydroxyacetone phosphate (or glycerone phosphate) from glycolysis is used by the cytosolic enzyme glycerol-3-phosphate dehydrogenase [NAD(+)] to synthesize sn-glycerol 3-phosphate. Second, the mitochondrial outer membrane enzyme glycerol-3-phosphate acyltransferase esterifies an acyl-group to the sn-1 position of sn-glycerol 3-phosphate to form 1-acyl-sn-glycerol 3-phosphate (lysophosphatidic acid or LPA). Third, the enzyme 1-acyl-sn-glycerol-3-phosphate acyltransferase converts LPA into phosphatidic acid (PA or 1,2-diacyl-sn-glycerol 3-phosphate) by esterifying an acyl-group to the sn-2 position of the glycerol backbone. PA is then transferred to the inner mitochondrial membrane to continue cardiolipin synthesis. Fourth, magnesium-dependent phosphatidate cytidylyltransferase catalyzes the conversion of PA into CDP-diacylglycerol. Fifth, CDP-diacylglycerol--glycerol-3-phosphate 3-phosphatidyltransferase synthesizes phosphatidylglycerophosphate (PGP). Sixth, phosphatidylglycerophosphatase and protein-tyrosine phosphatase dephosphorylates PGP to form phosphatidylglycerol (PG). Last, cardiolipin synthase catalyzes the synthesis of cardiolipin by transferring a phosphatidyl group from a second CDP-diacylglycerol to PG. It requires a divalent metal cation cofactor.

Reactions among these elements:
1. Cytidine triphosphate + PA(22:5(7Z,10Z,13Z,16Z,19Z)/16:0) => Pyrophosphate + CDP-DG(22:5(7Z,10Z,13Z,16Z,19Z)/16:0); catalysed by Phosphatidate cytidylyltransferase 2 (CDS2)
2. Dihydroxyacetone phosphate + NADH => Glycerol 3-phosphate + NAD; catalysed by Glycerol-3-phosphate dehydrogenase [NAD(+)], cytoplasmic (GPD1)
3. CDP-DG(22:5(7Z,10Z,13Z,16Z,19Z)/16:0) + Glycerol 3-phosphate => PGP(22:5(7Z,10Z,13Z,16Z,19Z)/16:0) + Cytidine monophosphate; catalysed by CDP-diacylglycerol--glycerol-3-phosphate 3-phosphatidyltransferase, mitochondrial (PGS1)
4. Clupanodonoyl-CoA + Glycerol 3-phosphate => Coenzyme A + LysoPA(22:5(7Z,10Z,13Z,16Z,19Z)/0:0); catalysed by Glycerol-3-phosphate acyltransferase (GPAM)

Proteins:
Glycerol-3-phosphate dehydrogenase [NAD(+)], cytoplasmic (GPD1, P21695); 1-Acyl-sn-glycerol-3-phosphate acyltransferase epsilon (AGPAT5, Q9NUQ2); Phosphatidate cytidylyltransferase 2 (CDS2, O95674); CDP-diacylglycerol--glycerol-3-phosphate 3-phosphatidyltransferase, mitochondrial (PGS1, Q32NB8); Phosphatidylglycerophosphatase and protein-tyrosine phosphatase 1 (PTPMT1, Q8WUK0); Cardiolipin synthase (CRLS1, Q9UJA2); Glycerol-3-phosphate acyltransferase

Genes in the diagram:
GPAM

Metabolites:
CDP-DG(22:5(4Z,7Z,10Z,13Z,16Z)/18:0); CDP-DG(22:5(7Z,10Z,13Z,16Z,19Z)/16:0); Clupanodonoyl-CoA; Coenzyme A; Cytidine monophosphate; Cytidine triphosphate; Dihydroxyacetone phosphate; Glycerol 3-phosphate; Hydrogen Ion; LysoPA(22:5(7Z,10Z,13Z,16Z,19Z)/0:0); NAD; NADH; PA(22:5(7Z,10Z,13Z,16Z,19Z)/16:0); PG(16:0/16:0); PGP(22:5(7Z,10Z,13Z,16Z,19Z)/16:0); Phosphate; Pyrophosphate; Water

References:
PMID 16678169, PMID 21173190, PMID 22409430, PMID 16460752, PMID 24549054, PMID 7772607, PMID 14702039, PMID 17974005